Heme synthesis in Acinetobacter guillouiae NIPH 991
Subsystem of AGORA2 Acinetobacter guillouiae NIPH 991, a genome-scale metabolic model of Acinetobacter guillouiae NIPH 991, version 2.01. It holds 9 reactions and 8 genes.

1. Ferrochelatase, Cytosol (FCLTc)
   Fe2+ + Protoporphyrin => 2 H+ + Protoheme  (cytosol)
   Genes: F964_RS00955

2. Heme O synthase (HEMEOS), EC 2.5.1.-
   Farnesyl diphosphate + H2O + Protoheme => Heme O + Diphosphate  (cytosol)
   Genes: F964_RS17940

3. glutamate-1-semialdehyde aminotransferase (G1SAT), EC 5.4.3.8
   L-Glutamate 1-semialdehyde <=> 5-Amino-4-oxopentanoate  (cytosol)
   Genes: F964_RS11250

4. Porphobilinogen Synthase (PPBNGS), EC 4.2.1.24
   2 5-Amino-4-oxopentanoate => 2 H2O + H+ + Porphobilinogen  (cytosol)
   Genes: F964_RS08745

5. Hydroxymethylbilane Synthase (HMBS), EC 2.5.1.61, 4.3.1.8
   H2O + 4 Porphobilinogen => Hydroxymethylbilane + 4 Ammonium  (cytosol)
   Genes: F964_RS05630

6. Uroporphyrinogen-Iii Synthase (UPP3S), EC 4.2.1.75
   Hydroxymethylbilane => H2O + Uroporphyrinogen III  (cytosol)
   Genes: F964_RS05635

7. Uroporphyrinogen Decarboxylase (Uroporphyrinogen Iii) (UPPDC1), EC 4.1.1.37
   4 H+ + Uroporphyrinogen III => 4 CO2 + Coproporphyrinogen III  (cytosol)
   Genes: F964_RS18770

8. Coproporphyrinogen Oxidase (O2 Required) (CPPPGO), EC 1.3.3.3
   Coproporphyrinogen III + 2 H+ + O2 => 2 CO2 + 2 H2O + Protoporphyrinogen IX  (cytosol)
   Genes: F964_RS01065

9. uroporphyrinogen decarboxylase (uroporphyrinogen I) (UPPDC2b), EC 4.1.1.37
   UroporphyrinogenI + 4 H+ => 4 CO2 + Coproporphyrinogen I  (cytosol)
   Genes: F964_RS18770

Genes: F964_RS01065, F964_RS00955, F964_RS11250, F964_RS17940, F964_RS05630, F964_RS08745, F964_RS05635, F964_RS18770